agita_genomic (mishakula-group/Dechloromonas_agitata_GSM), a genome-scale metabolic model of an organism or community that the file does not name: subsystems with one or two reactions
The model file names no subsystems; reactions are grouped by the subsystem or pathway that their identifiers have in BiGG, VMH, KEGG or MetaCyc, so a group may be only a fragment of its pathway.

1. hydrogen-peroxide:hydrogen-peroxide oxidoreductase, EC 1.11.1.6, 1.11.1.21
   2 H2O2-c0 -> 2 H2O-c0 + O2-c0  (cytosol)
   Genes: NZ_KI912532_1_2371331_2373484
Subsystem: ROS Detoxification

1. pyruvate:thiamin diphosphate acetaldehydetransferase (decarboxylating), EC 1.2.4.1
   H+-c0 + Pyruvate-c0 + TPP-c0 -> 2-Hydroxyethyl-ThPP-c0 + CO2-c0  (cytosol)
   Genes: NZ_KI912532_1_1383531_1382638 and (NZ_KI912532_1_2337669_2335999 or NZ_KI912532_1_3446286_3444598) and NZ_KI912532_1_3444569_3444081
Subsystem: Glycolysis / Gluconeogenesis;Alanine and aspartate metabolism

1. sucrose:sucrose 1'-beta-D-fructosyltransferase, EC 2.4.1.99
   2 Sucrose-c0 <-> 1F-beta-D-Fructosylsucrose + D-Glucose-c0  (cytosol)
   Genes: NZ_KI912532_1_2220418_2223006
2. sucrose:sucrose 1'-beta-D-fructosyltransferase, EC 2.4.1.99
   2 Sucrose-c0 <-> beta-D-Glucose + 1F-beta-D-Fructosylsucrose  (cytosol)
   Genes: NZ_KI912532_1_2220418_2223006
Subsystem: fructan biosynthesis

1. chitobiose N-acetylglucosaminohydrolase, EC 3.2.1.52, 3.2.1.29, 3.2.1.30
   Chitobiose-c0 + H2O-c0 -> 2 N-Acetyl-D-glucosamine-c0  (cytosol)
   Genes: NZ_KI912532_1_2714153_2715148
Subsystem: Cell wall

1. ATP phosphohydrolase, EC 7.1.2.2, 3.6.3.14
   ATP-c0 + H2O-c0 -> ADP-c0 + H+-c0 + Phosphate-c0  (cytosol)
   Genes: (NZ_KI912532_1_1004629_1003229 and NZ_KI912532_1_1007083_1005554) or NZ_KI912532_1_1418424_1419413 or NZ_KI912532_1_297616_298392 or NZ_KI912532_1_2990090_2991106 or NZ_KI912532_1_694196_692751
Subsystem: Biomass and maintenance functions

1. Fe2+:NAD+ oxidoreductase, EC 1.16.1.7
   2 fe3-c0 + NADH-c0 -> 2 Fe2+-c0 + H+-c0 + NAD-c0  (cytosol)
Subsystem: iron reduction and absorption

1. L-glutamate:NAD+ oxidoreductase (transaminating), EC 1.4.1.14
   2 L-Glutamate-c0 + NAD-c0 -> 2-Oxoglutarate-c0 + L-Glutamine-c0 + H+-c0 + NADH-c0  (cytosol)
   Genes: NZ_KI912532_1_628605_627139 and NZ_KI912532_1_633227_628635 Closed in the default model.
2. L-Glutamate:ammonia ligase (ADP-forming), EC 6.3.1.2
   ATP-c0 + L-Glutamate-c0 + NH3-c0 -> ADP-c0 + L-Glutamine-c0 + H+-c0 + Phosphate-c0  (cytosol)
   Genes: NZ_KI912532_1_1304010_1305401
Subsystem: Glutamate metabolism;Nitrogen metabolism

1. NADH:monodehydroascorbate oxidoreductase, EC 1.6.5.4
   2 Ascorbate radical + 3 H+-c0 + NADH-c0 -> 2 L-Ascorbate-c0 + NAD-c0  (cytosol)
   Genes: NZ_KI912532_1_13142_11118
Subsystem: Ascorbate and aldarate metabolism

1. ATP:NADH 2'-phosphotransferase, EC 2.7.1.86, 2.7.1.96
   ATP-c0 + NADH-c0 -> ADP-c0 + H+-c0 + NADPH-c0  (cytosol)
   Genes: NZ_KI912532_1_42203_41340
Subsystem: NAD/NADH phosphorylation and dephosphorylation

1. ATP:FMN adenylyltransferase, EC 2.7.7.2
   ATP-c0 + FMN-c0 <-> FAD-c0 + PPi-c0  (cytosol)
   Genes: NZ_KI912532_1_2066535_2067404
Subsystem: Cofactor biosynthesis: Riboflavin biosynthesis

1. ATP:pyruvate,phosphate phosphotransferase, EC 2.7.9.1
   ATP-c0 + Phosphate-c0 + Pyruvate-c0 -> AMP-c0 + 2 H+-c0 + Phosphoenolpyruvate-c0 + PPi-c0  (cytosol)
2. propane-1,3-diol:NAD+ 1-oxidoreductase, EC 1.1.1.202
   1,3-Propanediol-c0 + NAD-c0 <-> 3-Hydroxypropanal-c0 + H+-c0 + NADH-c0  (cytosol)
   Genes: NZ_KI912532_1_1578478_1579611
Subsystem: Central Metabolism

1. pyruvate:NADP+ 2-oxidoreductase (CoA-acetylating), EC 1.2.1.51
   CoA-c0 + NADP-c0 + Pyruvate-c0 -> Acetyl-CoA-c0 + CO2-c0 + NADPH-c0  (cytosol)
   Genes: NZ_KI912532_1_3534415_3537936 Closed in the default model.
Subsystem: acetyl-CoA biosynthesis II (NADP-dependent pyruvate dehydrogenase)

1. (S)-Malate:NADP+ oxidoreductase(oxaloacetate-decarboxylating), EC 1.1.1.40
   L-Malate-c0 + NADP-c0 -> CO2-c0 + NADPH-c0 + Pyruvate-c0  (cytosol)
   Genes: NZ_KI912532_1_1171643_1172845 or NZ_KI912532_1_247539_246334
Subsystem: Carbon fixation;Pyruvate metabolism

1. L-glutamate:NAD+ oxidoreductase (deaminating), EC 1.4.1.3
   2-Oxoglutarate-c0 + H+-c0 + NADPH-c0 + NH3-c0 -> L-Glutamate-c0 + H2O-c0 + NADP-c0  (cytosol)
   Genes: NZ_KI912532_1_2588348_2587158 or NZ_KI912532_1_364919_366247
2. L-Glutamate:NADP+ oxidoreductase (deaminating), EC 1.4.1.4
   L-Glutamate-c0 + H2O-c0 + NADP-c0 -> 2-Oxoglutarate-c0 + H+-c0 + NADPH-c0 + NH3-c0  (cytosol)
   Genes: (NZ_KI912532_1_628605_627139 and NZ_KI912532_1_633227_628635) or NZ_KI912532_1_2588348_2587158 Closed in the default model.
Subsystem: Glutamate metabolism;Nitrogen metabolism;Arginine and proline metabolism

1. L-Glutamate 5-semialdehyde:NAD+ oxidoreductase, EC 1.2.1.88, 1.5.1.12
   L-Glutamate5-semialdehyde-c0 + H2O-c0 + NAD-c0 -> L-Glutamate-c0 + 2 H+-c0 + NADH-c0  (cytosol)
   Genes: NZ_KI912532_1_2922959_2919417
2. N2-Acetyl-L-ornithine:L-glutamate N-acetyltransferase, EC 2.3.1.35
   N-Acetylornithine-c0 + L-Glutamate-c0 -> N-Acetyl-L-glutamate-c0 + Ornithine-c0  (cytosol)
   Genes: NZ_KI912532_1_1700245_1701468
Subsystem: Amino Acid Metabolism

1. L-Glutamine amidohydrolase, EC 3.5.1.38, 3.5.1.2
   L-Glutamine-c0 + H2O-c0 -> L-Glutamate-c0 + NH3-c0  (cytosol)
   Genes: NZ_KI912532_1_1779563_1780186
2. R07641, EC 6.3.5.5, 2.7.2.9
   2 ATP-c0 + H2CO3-c0 + NH3-c0 -> 2 ADP-c0 + Carbamoylphosphate-c0 + 2 H+-c0 + Phosphate-c0  (cytosol)
   Genes: NZ_KI912532_1_33370_30170 and NZ_KI912532_1_34528_33422
Subsystem: Glutamate metabolism

1. Isocitrate:NADP+ oxidoreductase (decarboxylating), EC 1.1.1.42
   Isocitrate-c0 + NADP-c0 -> 2-Oxoglutarate-c0 + CO2-c0 + NADPH-c0  (cytosol)
   Genes: NZ_KI912532_1_3490346_3489117 or NZ_KI912532_1_3493968_3491752
2. Succinate:CoA ligase (ADP-forming), EC 6.2.1.5
   ATP-c0 + CoA-c0 + Succinate-c0 <-> ADP-c0 + Phosphate-c0 + Succinyl-CoA-c0  (cytosol)
   Genes: NZ_KI912532_1_1792599_1793756 and NZ_KI912532_1_1793771_1794661
Subsystem: TCA cycle;CO2 fixation

1. Superoxide:superoxide oxidoreductase, EC 1.15.1.1
   2 H+-c0 + 2 O2--c0 -> H2O2-c0 + O2-c0  (cytosol)
   Genes: NZ_KI912532_1_3555648_3556229
Subsystem: superoxide radicals degradation

1. Acetamide amidohydrolase, EC 3.5.1.4
   Acetamide-c0 + H2O-c0 -> Acetate-c0 + NH3-c0  (cytosol)
   Genes: NZ_KI912532_1_766202_764763
Subsystem: Other Amino Acid Metabolism

1. L-Aspartate:2-oxoglutarate aminotransferase, EC 2.6.1.1, 2.6.1.57, 2.6.1.27
   2-Oxoglutarate-c0 + L-Aspartate-c0 <-> L-Glutamate-c0 + Oxaloacetate-c0  (cytosol)
   Genes: NZ_KI912532_1_2686672_2685488
Subsystem: Alanine and aspartate metabolism;Glycine, serine and threonine metabolism

1. UDP-N-acetyl-D-glucosamine 4-epimerase, EC 5.1.3.7
   UDP-N-acetylglucosamine-c0 <-> UDP-N-acetyl-D-galactosamine-c0  (cytosol)
   Genes: NZ_KI912532_1_1341163_1342161
2. acetyl-CoA:D-glucosamine-6-phosphate N-acetyltransferase, EC 2.3.1.4
   Acetyl-CoA-c0 + D-Glucosamine phosphate-c0 -> N-Acetyl-D-glucosamine 6-phosphate-c0 + CoA-c0 + H+-c0  (cytosol)
   Genes: NZ_KI912532_1_1570088_1568517 or NZ_KI912532_1_1957739_1959232 or NZ_KI912532_1_2322410_2323882 or NZ_KI912532_1_779562_778081
Subsystem: Aminosugars metabolism

1. L-Arginine amidinohydrolase, EC 3.5.3.1
   L-Arginine-c0 + H2O-c0 -> Ornithine-c0 + Urea-c0  (cytosol)
Subsystem: Urea cycle/amino group metabolism

1. acetyl-CoA:L-serine O-acetyltransferase, EC 2.3.1.30
   Acetyl-CoA-c0 + L-Serine-c0 -> O-Acetyl-L-serine-c0 + CoA-c0  (cytosol)
   Genes: NZ_KI912532_1_2614595_2615272
Subsystem: Cysteine metabolism;Sulfur metabolism

1. Formaldehyde:NAD+ oxidoreductase, EC 1.2.1.46
   Formaldehyde-c0 + H2O-c0 + NAD-c0 -> Formate-c0 + 2 H+-c0 + NADH-c0  (cytosol)
   Genes: NZ_KI912532_1_1972433_1970919
Subsystem: Redox Metabolism

1. S-Adenosyl-L-methionine:L-methionine S-methyltransferase, EC 2.1.1.12
   S-Adenosyl-L-methionine-c0 + L-Methionine-c0 <-> S-Adenosyl-homocysteine-c0 + S-Methyl-L-methionine-c0  (cytosol)
   Genes: NZ_KI912532_1_654248_653067
Subsystem: S-methyl-L-methionine cycle

1. 3-Oxopropanoate:NAD+ oxidoreductase (decarboxylating, CoA-acetylating), EC 1.2.1.18
   CoA-c0 + 3-Oxopropanoate-c0 + NAD-c0 -> Acetyl-CoA-c0 + CO2-c0 + NADH-c0  (cytosol)
   Genes: NZ_KI912532_1_1338042_1336603 or NZ_KI912532_1_1972421_1970919 Closed in the default model.
Subsystem: Inositol Metabolism

1. Glycolate:NAD+ oxidoreductase, EC 1.1.1.29
   Glycolate-c0 + NAD-c0 -> Glyoxalate-c0 + H+-c0 + NADH-c0  (cytosol)
   Genes: NZ_KI912532_1_240290_239343
2. (R)-Glycerate:NAD+ oxidoreductase, EC 1.1.1.60
   Glycerate-c0 + NAD-c0 <-> Tartronate semialdehyde-c0 + H+-c0 + NADH-c0  (cytosol)
   Genes: NZ_KI912532_1_1814170_1815024
Subsystem: Glyoxylate Metabolism

1. L-glutamate:L-cysteine gamma-ligase (ADP-forming), EC 6.3.2.2
   ATP-c0 + L-Cysteine-c0 + L-Glutamate-c0 -> ADP-c0 + gamma-Glutamylcysteine-c0 + H+-c0 + Phosphate-c0  (cytosol)
   Genes: NZ_KI912532_1_3031204_3030086
Subsystem: Glutamate metabolism;Glutathione metabolism

1. Propanoate:CoA ligase (AMP-forming), EC 6.2.1.17
   ATP-c0 + CoA-c0 + Propionate-c0 -> AMP-c0 + H+-c0 + Propionyl-CoA-c0 + PPi-c0  (cytosol)
   Genes: NZ_KI912532_1_2342188_2344128 or NZ_KI912532_1_2902659_2904281 or NZ_KI912532_1_3363328_3361451
Subsystem: beta-alanine biosynthesis II

1. D-glyceraldehyde-3-phosphate:NADP+ oxidoreductase (phosphorylating), EC 1.2.1.13
   Glyceraldehyde3-phosphate-c0 + NADP-c0 + Phosphate-c0 -> 1,3-Bisphospho-D-glycerate-c0 + H+-c0 + NADPH-c0  (cytosol)
   Genes: NZ_KI912532_1_317115_318116 or NZ_KI912532_1_318216_319199 Closed in the default model.
Subsystem: Carbon fixation

1. D-Fructose 6-phosphate:D-glyceraldehyde-3-phosphate glycolaldehyde transferase, EC 2.2.1.1
   D-fructose-6-phosphate + Glyceraldehyde3-phosphate-c0 <-> D-Erythrose4-phosphate-c0 + D-Xylulose5-phosphate-c0  (cytosol)
   Genes: NZ_KI912532_1_315123_317075
Subsystem: Carbon fixation in photosynthetic organisms

1. N-Carbamoylputrescine amidohydrolase, EC 3.5.1.53
   N-Carbamoylputrescine-c0 + H2O-c0 + 2 H+-c0 -> CO2-c0 + NH3-c0 + Putrescine-c0  (cytosol)
   Genes: NZ_KI912532_1_1831472_1832281
2. L-ornithine carboxy-lyase (putrescine-forming), EC 4.1.1.17
   H+-c0 + Ornithine-c0 -> CO2-c0 + Putrescine-c0  (cytosol)
Subsystem: Polyamine metabolism

1. ATP:N-acetyl-D-glucosamine 6-phosphotransferase, EC 2.7.1.59
   N-Acetyl-D-glucosamine-c0 + ATP-c0 -> N-Acetyl-D-glucosamine 6-phosphate-c0 + ADP-c0 + H+-c0  (cytosol)
   Genes: NZ_KI912532_1_839601_840488
2. RXN0-6981.c, EC 3.4.13.18
   L-alanine-L-glutamate-c0 + H2O-c0 <-> L-Alanine-c0 + L-Glutamate-c0  (cytosol)
   Genes: NZ_KI912532_1_2873919_2872486
Subsystem: Murein Recycling

1. 4-hydroxybenzaldehyde:NAD+ oxidoreductase, EC 1.2.1.28
   p-Hydroxybenzaldehyde-c0 + H2O-c0 + NAD-c0 <-> 4-Hydroxybenzoate-c0 + 2 H+-c0 + NADH-c0  (cytosol)
   Genes: NZ_KI912532_1_1338042_1336603 or NZ_KI912532_1_1972421_1970919
2. Benzaldehyde:NAD+ oxidoreductase, EC 1.2.1.29
   Benzaldehyde-c0 + H2O-c0 + NAD-c0 <-> Benzoate-c0 + 2 H+-c0 + NADH-c0  (cytosol)
   Genes: NZ_KI912532_1_1338042_1336603 or NZ_KI912532_1_1972421_1970919
Subsystem: Aromatic Compound degradation

1. (S)-3-hydroxy-3-methylglutaryl-CoA acetoacetate-lyase (acetyl-CoA-forming), EC 4.1.3.4
   HMG-CoA -> Acetoacetate-c0 + Acetyl-CoA-c0  (cytosol)
   Genes: NZ_KI912532_1_793776_794672
Subsystem: Synthesis and degradation of ketone bodies

1. xylitol:NADP+ oxidoreductase, EC 1.1.1.21, 1.1.1.139
   NADP-c0 + Xylitol-c0 <-> H+-c0 + NADPH-c0 + Xylose-c0  (cytosol)
   Genes: NZ_KI912532_1_2258826_2259962
Subsystem: Xylose Metabolism

1. Hypoxanthine:oxygen oxidoreductase, EC 1.17.3.2, 1.1.3.22
   H2O-c0 + HYXN-c0 + O2-c0 -> H2O2-c0 + XAN-c0  (cytosol)
   Genes: NZ_KI912532_1_3043140_3045284
Subsystem: Purine catabolism

1. L-Homoserine:NAD+ oxidoreductase, EC 1.1.1.3
   L-Homoserine-c0 + NAD-c0 -> L-Aspartate4-semialdehyde-c0 + H+-c0 + NADH-c0  (cytosol)
   Genes: NZ_KI912532_1_2810949_2809642 Closed in the default model.
Subsystem: Glycine, serine, alanine, and threonine metabolism

1. L-homoserine:NADP+ oxidoreductase, EC 1.1.1.3
   L-Homoserine-c0 + NADP-c0 <-> L-Aspartate4-semialdehyde-c0 + H+-c0 + NADPH-c0  (cytosol)
   Genes: NZ_KI912532_1_2810949_2809642
Subsystem: Glycine, serine and threonine metabolism;Lysine biosynthesis

1. S-adenosylmethioninamine:putrescine 3-aminopropyltransferase, EC 2.5.1.16
   S-Adenosylmethioninamine-c0 + Putrescine-c0 <-> 5-Methylthioadenosine-c0 + H+-c0 + Spermidine-c0  (cytosol)
   Genes: NZ_KI912532_1_1346799_1348259
Subsystem: Methionine metabolism;Urea cycle and metabolism of amino groups

1. 4-Aminobutyraldehyde:NAD+ oxidoreductase, EC 1.2.1.3, 1.1.1.70
   4-Aminobutanal-c0 + H2O-c0 + NADP-c0 -> GABA-c0 + 2 H+-c0 + NADPH-c0  (cytosol)
   Genes: NZ_KI912532_1_1338042_1336603 or NZ_KI912532_1_1972421_1970919 Closed in the default model.
2. alpha-Aminobutyryl histidine hydrolase, EC 3.4.13.18
   Homocarnosine-c0 + H2O-c0 <-> GABA-c0 + L-Histidine-c0  (cytosol)
   Genes: NZ_KI912532_1_2873919_2872486
Subsystem: Urea cycle and metabolism of amino groups

1. retinol:NAD+ oxidoreductase, EC 1.1.1.1
   NAD-c0 + Retinol-c0 <-> H+-c0 + NADH-c0 + Retinal-c0  (cytosol)
   Genes: NZ_KI912532_1_1578478_1579611
2. retinal:NAD+ oxidoreductase, EC 1.2.1.36
   H2O-c0 + NAD-c0 + Retinal-c0 <-> 2 H+-c0 + NADH-c0 + Tretin M-c0  (cytosol)
   Genes: NZ_KI912532_1_1338042_1336603 or NZ_KI912532_1_1972421_1970919
Subsystem: VITAMIN A METABOLISM

1. L-Aspartate-4-semialdehyde hydro-lyase (adding pyruvate and cyclizing), EC 4.3.3.7, 4.2.1.52
   L-Aspartate4-semialdehyde-c0 + Pyruvate-c0 -> (2S,4S)-4-Hydroxy-2,3,4,5-tetrahydrodipicolinate + H2O-c0 + H+-c0  (cytosol)
   Genes: NZ_KI912532_1_1894565_1895437
Subsystem: L-lysine biosynthesis I

1. purine-nucleoside:phosphate ribosyltransferase, EC 2.4.2.1
   Nebularine-c0 + Phosphate-c0 <-> Purine-c0 + Ribose 1-phosphate-c0  (cytosol)
   Genes: NZ_KI912532_1_2317037_2317753
Subsystem: Nucleotides and nucleic acids

1. Propane-1,3-diol:NAD+ 1-oxidoreductase, EC 1.1.1.202
   H+-c0 + NADH-c0 + Propanal-c0 <-> NAD-c0 + Optal-c0  (cytosol)
   Genes: NZ_KI912532_1_1578478_1579611
Subsystem: 1 2 Propanediol Catabolism

1. (R)-S-Lactoylglutathione methylglyoxal-lyase (isomerizing), EC 4.4.1.5
   (R)-S-Lactoylglutathione-c0 <-> GSH-c0 + 2-Oxopropanal-c0  (cytosol)
   Genes: NZ_KI912532_1_1650550_1650173
Subsystem: Calvin cycle/Pentose phosphate pathway

1. p-Cumic alcohol:NADP+ oxidoreductase, EC 1.2.1.8
   Betaine aldehyde-c0 + H2O-c0 + NADP-c0 -> BET-c0 + 2 H+-c0 + NADPH-c0  (cytosol)
   Genes: NZ_KI912532_1_1338042_1336603 or NZ_KI912532_1_1972421_1970919
Subsystem: Alternate Carbon and Nitrogen source, Amines and Polyamines Metabolism

1. acetyl-CoA:enzyme N6-(dihydrolipoyl)lysine S-acetyltransferase, EC 2.3.1.12
   Acetyl-CoA-c0 + Dihydrolipoamide-c0 <-> S-Acetyldihydrolipoamide-c0 + CoA-c0  (cytosol)
   Genes: NZ_KI912532_1_453056_454255
Subsystem: Gluconeogenesis

1. Phenylethylalcohol:NAD+ oxidoreductase, EC 1.1.1.1
   2-phenylethanol-c0 + NAD-c0 <-> H+-c0 + NADH-c0 + alpha-Tolualdehyde-c0  (cytosol)
   Genes: NZ_KI912532_1_1578478_1579611
Subsystem: Complex Alcohol Metabolism

1. 4-Hydroxyphenylacetaldehyde:NAD+ oxidoreductase, EC 1.2.1.29
   4-Hydroxyphenylacetaldehyde-c0 + H2O-c0 + NAD-c0 -> 4-Hydroxyphenylacetate-c0 + 2 H+-c0 + NADH-c0  (cytosol)
   Genes: NZ_KI912532_1_1338042_1336594 or NZ_KI912532_1_1972421_1970919
2. 3,4-Dihydroxyphenylacetaldehyde:NAD+ oxidoreductase, EC 1.2.1.29
   Protocatechuatealdehyde-c0 + H2O-c0 + NAD-c0 <-> Homoprotocatechuate-c0 + 2 H+-c0 + NADH-c0  (cytosol)
   Genes: NZ_KI912532_1_1338042_1336603 or NZ_KI912532_1_1972421_1970919
Subsystem: Aromatic Acid Breakdown

1. Cysteine hydrogen-sulfide-lyase (adding HCN), EC 4.4.1.9
   HCN-c0 + L-Cysteine-c0 <-> L-3-Cyanoalanine-c0 + H2S-c0 + H+-c0  (cytosol)
2. L-cysteine hydrogen-sulfide-lyase (adding HCN), EC 4.4.1.9
   HCN-c0 + L-Cysteine-c0 -> L-3-Cyanoalanine-c0 + H2S-c0 + H+-c0  (cytosol)
Subsystem: Cyanoamino acid metabolism

1. D-O-Phosphoserine phosphohydrolase, EC 3.1.3.3
   H2O-c0 + D-O-Phosphoserine-c0 -> Phosphate-c0 + D-Serine-c0  (cytosol)
   Genes: NZ_KI912532_1_2511929_2511279
Subsystem: Amino acids and related molecules

1. ATP:pantetheine-4'-phosphate adenylyltransferase, EC 2.7.7.3
   ATP-c0 + Phosphopantetheine-c0 <-> Dephospho-CoA-c0 + PPi-c0  (cytosol)
   Genes: NZ_KI912532_1_1358816_1358352
Subsystem: Cofactor and Prosthetic Group Biosynthesis, Pantothenate and CoA Biosynthesis

1. Dephospho-CoA nucleotidohydrolase, EC 3.6.1.9, 3.6.1.12, 3.6.1.65
   Dephospho-CoA-c0 + H2O-c0 -> AMP-c0 + 2 H+-c0 + Phosphopantetheine-c0  (cytosol)
   Genes: NZ_KI912532_1_3502391_3501948 or NZ_KI912532_1_676148_675546
Subsystem: CoA Catabolism

1. 4-Trimethylammoniobutanal:NAD+ 1-oxidoreductase, EC 1.2.1.47
   4-Trimethylammoniobutanal + H2O-c0 + NAD-c0 <-> gamma-butyrobetaine-c0 + 2 H+-c0 + NADH-c0  (cytosol)
   Genes: NZ_KI912532_1_1338042_1336603 or NZ_KI912532_1_1972421_1970919
Subsystem: Lysine degradation

1. R03314
   L-Glutamate5-semialdehyde-c0 -> 3,4-Dihydro-2H-Pyrrole-2-carboxylate-c0 + H2O-c0 + H+-c0  (cytosol)
Subsystem: Proline Metabolism

1. trans-Oct-2-enoyl-CoA reductase, EC 1.3.1.8
   H+-c0 + NADPH-c0 + (2E)-Octenoyl-CoA-c0 -> NADP-c0 + Octanoyl-CoA-c0  (cytosol)
   Genes: NZ_KI912532_1_786535_787662
2. trans-Tetradec-2-enoyl-CoA reductase, EC 1.3.1.8
   H+-c0 + NADPH-c0 + (2E)-Tetradecenoyl-CoA-c0 -> NADP-c0 + Myristoyl-CoA-c0  (cytosol)
   Genes: NZ_KI912532_1_786535_787662
Subsystem: Fatty acid elongation in mitochondria

1. 3-cis-Dodecenoyl-CoA delta3-cis-delta2-trans-isomerase, EC 5.3.3.8
   (3Z)-Dodecenoyl-CoA <-> (2E)-Dodecenoyl-CoA-c0 + H+-c0  (cytosol)
   Genes: NZ_KI912532_1_2270378_2272243
Subsystem: oleate beta-oxidation (isomerase-dependent, yeast)

1. 5-Phospho-D-ribosylamine:glycine ligase (ADP-forming), EC 6.3.4.13, 6.3.1.3
   ATP-c0 + Glycine-c0 + 5-Phosphoribosylamine-c0 -> ADP-c0 + GAR-c0 + H+-c0 + Phosphate-c0  (cytosol)
   Genes: NZ_KI912532_1_1440864_1439590
Subsystem: Purine metabolism (De novo)

1. 2,5-Diaminopyrimidine nucleoside triphosphate mutase, EC 3.5.4.16
   2,5-Diaminopyrimidine nucleoside triphosphate-c0 <-> 2,5-Diamino-6-(5'-triphosphoryl-3',4'-trihydroxy-2'-oxopentyl)- amino-4-oxopyrimidine-c0  (cytosol)
   Genes: NZ_KI912532_1_3434275_3435048 or NZ_KI912532_1_389868_389116
2. 2-Amino-4-hydroxy-6-(erythro-1,2,3-trihydroxypropyl) dihydropteridine triphosphate hydrolase, EC 3.5.4.16
   2,5-Diamino-6-(5'-triphosphoryl-3',4'-trihydroxy-2'-oxopentyl)- amino-4-oxopyrimidine-c0 -> 7,8-Dihydroneopterin 3'-triphosphate-c0 + H2O-c0  (cytosol)
   Genes: NZ_KI912532_1_3434275_3435048 or NZ_KI912532_1_389868_389116
Subsystem: TETRAHYDROBIOPTERIN METABOLISM

1. S-adenosyl-L-methionine:3-hexaprenyl-4,5-dihydroxylate O-methyltransferase, EC 2.1.1.114
   3-Hexaprenyl-4,5-dihydroxybenzoate-c0 + S-Adenosyl-L-methionine-c0 <-> 3-Hexaprenyl-4-hydroxy-5-methoxybenzoate-c0 + S-Adenosyl-homocysteine-c0 + H+-c0  (cytosol)
   Genes: NZ_KI912532_1_3338624_3339340
Subsystem: Quinone Biosynthesis

1. trans-Dec-2-enoyl-CoA reductase, EC 1.3.1.8
   (2E)-Decenoyl-CoA-c0 + H+-c0 + NADPH-c0 -> Decanoyl-CoA-c0 + NADP-c0  (cytosol)
   Genes: NZ_KI912532_1_786535_787662
2. Decanoyl-CoA:acetyl-CoA C-acyltransferase, EC 2.3.1.16
   Acetyl-CoA-c0 + Decanoyl-CoA-c0 <-> 3-Oxododecanoyl-CoA-c0 + CoA-c0  (cytosol)
   Genes: NZ_KI912532_1_2268105_2269373
Subsystem: Lipids

1. 6-Hydroxyhexanoate:NADP+ oxidoreductase, EC 1.1.1.2
   6-Hydroxyhexanoate + NADP-c0 <-> 6-Oxohexanoate + H+-c0 + NADPH-c0  (cytosol)
   Genes: NZ_KI912532_1_2258826_2259962
2. 6-Oxohexanoate:NADP oxidoreductase, EC 1.2.1.4
   6-Oxohexanoate + H2O-c0 + NADP-c0 <-> Adipate + 2 H+-c0 + NADPH-c0  (cytosol)
   Genes: NZ_KI912532_1_1338042_1336603 or NZ_KI912532_1_1972421_1970919
Subsystem: Caprolactam degradation

1. Methylmalonyl-CoA carboxy-lyase, EC 4.1.1.9
   Methylmalonyl-CoA -> CO2-c0 + Propionyl-CoA-c0  (cytosol)
   Genes: NZ_KI912532_1_2701574_2702806
2. methylmalonyl-CoA carboxy-lyase, EC 4.1.1.9
   H+-c0 + L-methylmalonyl-CoA-c0 -> CO2-c0 + Propionyl-CoA-c0  (cytosol)
   Genes: NZ_KI912532_1_1106074_1107603 or NZ_KI912532_1_2701574_2702806 or NZ_KI912532_1_789041_790645
Subsystem: conversion of succinate to propanoate

1. rxn03796, EC 2.3.1.16
   CoA-c0 + Benzoyl acetyl-CoA <-> Acetyl-CoA-c0 + Benzoyl-CoA-c0 + H+-c0  (cytosol)
   Genes: NZ_KI912532_1_2268105_2269373
Subsystem: Ethylbenzene degradation

1. rxn03798, EC 2.8.3.1
   Acetate-c0 + Lactoyl-CoA-c0 <-> Acetyl-CoA-c0 + H+-c0 + L-Lactate-c0  (cytosol)
   Genes: NZ_KI912532_1_441467_439833
Subsystem: Styrene degradation

1. (S)-3-Hydroxybutanoyl-CoA:NADP+ oxidoreductase, EC 1.1.1.36
   Acetoacetyl-CoA-c0 + 2 H+-c0 + NADPH-c0 -> 3-Hydroxybutanoyl-CoA + NADP-c0  (cytosol)
   Genes: NZ_KI912532_1_2270378_2272243 or NZ_KI912532_1_268510_267038
Subsystem: acetyl-CoA fermentation to butanoate II

1. Acylamide aminohydrolase, EC 3.5.1.4
   Benzamide + H2O-c0 -> Benzoate-c0 + NH3-c0  (cytosol)
   Genes: NZ_KI912532_1_766202_764763
2. 3-hydroxy-5-oxohexanoyl-CoA:acetate CoA-transferase, EC 2.8.3.1, 2.8.3.8
   Acetyl-CoA-c0 + 3-Hydroxy-5-oxohexanoate + H+-c0 <-> Acetate-c0 + 3-Hydroxy-5-oxohexanoyl-CoA  (cytosol)
   Genes: NZ_KI912532_1_441467_439833
Subsystem: Aminobenzoate degradation

1. rxn03874, EC 4.2.1.55
   Crotonyl-CoA-c0 + H2O-c0 + H+-c0 <-> 3-Hydroxybutanoyl-CoA  (cytosol)
   Genes: NZ_KI912532_1_258952_258188 or NZ_KI912532_1_673748_674509
Subsystem: unsaturated, even numbered fatty acid beta-oxidation

1. UDP-N-acetyl-D-glucosamine:N-acetyl-alpha-D-muramyl(oyl-L-Ala-gamma-D-Glu-L-Lys-D-Ala-D-Ala)-diphosphoundecaprenol 4-beta-N-acetylglucosaminlytransferase, EC 2.4.1.227
   MurAc(oyl-L-Ala-D-gamma-Glu-L-Lys-D-Ala-D-Ala)-diphospho- undecaprenol-c0 + UDP-N-acetylglucosamine-c0 <-> Undecaprenyl-diphospho-N-acetylmuramoyl-(N-acetylglucosamine)-L-alanyl-gamma-D-glutamyl-L-lysyl-D-alanyl-D-alanine-c0 + UDP-c0  (cytosol)
   Genes: NZ_KI912532_1_1688276_1689331
Subsystem: Peptidoglycan Metabolism

1. NAD-dependent threonine 4-phosphate dehydrogenase, EC 1.1.1.262
   NAD-c0 + 4-(Phosphonooxy)-threonine-c0 <-> 2-Amino-3-oxo-4-phosphonooxybutyrate + H+-c0 + NADH-c0  (cytosol)
   Genes: NZ_KI912532_1_1454032_1454967
Subsystem: Vitamin B6 metabolism

1. 3-Methylbutanol:NAD(P) oxidoreductase, EC 1.1.1.1
   Isoamyl alcohol-c0 + NAD-c0 <-> 3-Methylbutanal-c0 + H+-c0 + NADH-c0  (cytosol)
   Genes: NZ_KI912532_1_1578478_1579611
Subsystem: L-leucine degradation III

1. gluthathione:methylarsonate oxidoreductase, EC 1.20.4.2, 1.97.1.7
   Methylarsonate + 2 GSH-c0 + H+-c0 <-> Methylarsonite + Oxidized glutathione-c0 + H2O-c0  (cytosol)
   Genes: NZ_KI912532_1_1842137_1842661
Subsystem: arsenate detoxification I (glutaredoxin)

1. adenosylcobyric acid:(R)-1-aminopropan-2-yl phosphate ligase, EC 6.3.1.10
   Adenosylcobyric acid-c0 + (R)-1-Aminopropan-2-yl phosphate-c0 + ATP-c0 -> Adenosyl cobinamide phosphate-c0 + ADP-c0 + H+-c0 + Phosphate-c0  (cytosol)
   Genes: NZ_KI912532_1_705801_706568
2. adenosylcobyric acid:(R)-1-aminopropan-2-ol ligase (ADP-forming), EC 6.3.1.10
   Adenosylcobyric acid-c0 + 1-Aminopropan-2-ol-c0 + ATP-c0 -> Adenosyl cobinamide-c0 + ADP-c0 + H+-c0 + Phosphate-c0  (cytosol)
   Genes: NZ_KI912532_1_705801_706568
Subsystem: Vitamins and Cofactor Biosynthesis

1. L-threonine-O-3-phosphate carboxy-lyase, EC 4.1.1.81
   H+-c0 + L-Threonine phosphate-c0 -> (R)-1-Aminopropan-2-yl phosphate-c0 + CO2-c0  (cytosol)
   Genes: NZ_KI912532_1_706633_707565
Subsystem: Vitamin B12 metabolism

1. sedoheptulose-7-phosphate:D-glyceraldehyde-3-phosphate glycolaldehydetransferase, EC 2.2.1.1
   ribose-5-phosphate + Aminofructose 6-phosphate <-> Iminoerythrose 4-phosphate + Sedoheptulose7-phosphate-c0  (cytosol)
   Genes: NZ_KI912532_1_315123_317075
2. sedoheptulose-7-phosphate:D-glyceraldehyde-3-phosphate glycolaldehydetransferase, EC 2.2.1.1
   Aminofructose 6-phosphate + alpha-D-Ribose 5-phosphate-c0 <-> Iminoerythrose 4-phosphate + Sedoheptulose7-phosphate-c0  (cytosol)
   Genes: NZ_KI912532_1_315123_317075
Subsystem: Biosynthesis of ansamycins

1. fluoroacetaldehyde:NAD+ oxidoreductase, EC 1.2.1.69
   Fluoroacetaldehyde + H2O-c0 + NAD-c0 <-> HFA + 2 H+-c0 + NADH-c0  (cytosol)
   Genes: NZ_KI912532_1_1338042_1336603 or NZ_KI912532_1_1972433_1970919
Subsystem: fluoroacetate and fluorothreonine biosynthesis

1. S-adenosyl-L-methionine:uroporphyrinogen-III C-methyltransferase, EC 2.1.1.107
   S-Adenosyl-L-methionine-c0 + UroporphyrinogenIII-c0 <-> S-Adenosyl-homocysteine-c0 + Precorrin 1 + H+-c0  (cytosol)
   Genes: NZ_KI912532_1_3582921_3583655
2. S-adenosyl-L-methionine:precorrin-1 C-methyltransferase, EC 2.1.1.107
   S-Adenosyl-L-methionine-c0 + Precorrin 1 <-> S-Adenosyl-homocysteine-c0 + Precorrin 2-c0  (cytosol)
   Genes: NZ_KI912532_1_3582921_3583655
Subsystem: adenosylcobalamin biosynthesis II (aerobic)

1. R07408, EC 2.6.1.82
   4-Aminobutanal-c0 <-> 1-Pyrroline-c0 + H2O-c0  (cytosol)
   Genes: NZ_KI912532_1_2079632_2080759
Subsystem: UREA CYCLE

1. Na(+)-transporting ATPase, EC 3.6.3.15, 3.6.3.7
   ATP-c0 [cytosol] + H2O-c0 [cytosol] + Na+-c0 [cytosol] -> ADP-c0 [cytosol] + H+-c0 [cytosol] + Na+-e0 [extracellular] + Phosphate-c0 [cytosol]
   Genes: NZ_KI912532_1_1004629_1003229 or NZ_KI912532_1_1007083_1005554 or NZ_KI912532_1_1106029_1107603 or NZ_KI912532_1_1499922_1502405 or NZ_KI912532_1_2659738_2662398 or NZ_KI912532_1_3548940_3546922 or NZ_KI912532_1_953380_950846 or NZ_KI912532_1_981363_980422
Subsystem: Transport, chloroplast

1. acyl-coenzyme A ligase, EC 6.2.1.3
   ATP-c0 + CoA-c0 + Myristic acid -> AMP-c0 + H+-c0 + PPi-c0 + Myristoyl-CoA-c0  (cytosol)
   Genes: NZ_KI912532_1_2278586_2280244 or NZ_KI912532_1_615450_613840
Subsystem: long-chain fatty acid activation

1. L-Alanine:tRNA(Ala) ligase (AMP-forming), EC 6.1.1.7
   L-Alanine-c0 + ATP-c0 + tRNA(Ala)-c0 <-> AMP-c0 + L-Alanyl-tRNA + H+-c0 + PPi-c0  (cytosol)
   Genes: NZ_KI912532_1_3619108_3616496
Subsystem: Aminoacyl-tRNA biosynthesis

1. L-Aspartate:tRNAAsn ligase (AMP-forming), EC 6.1.1.23
   L-Aspartate-c0 + ATP-c0 + tRNA(Asn)-c0 -> AMP-c0 + Asp-tRNA(Asn)-c0 + H+-c0 + PPi-c0  (cytosol)
   Genes: NZ_KI912532_1_1622980_1621217
Subsystem: tRNA Metabolism

1. Plasmenylethanolamine 2-acylhydrolase, EC 3.1.1.4
   Plasmenylethanolamine + H2O-c0 <-> Carboxylic acid-c0 + 1-Alkenylglycerophosphoethanolamine + H+-c0  (cytosol)
   Genes: NZ_KI912532_1_2505450_2504419
Subsystem: Ether lipid metabolism

1. 5-fluoromuconolactone lactonohydrolase, EC 3.1.1.45
   5-Fluoromuconolactone + H2O-c0 <-> F- + Maleylacetate + 2 H+-c0  (cytosol)
   Genes: NZ_KI912532_1_667657_666794
2. 4-fluoromuconolactone lactonohydrolase, EC 3.1.1.45
   4-Fluoromuconolactone + H2O-c0 <-> F- + Maleylacetate + 2 H+-c0  (cytosol)
   Genes: NZ_KI912532_1_667657_666794
Subsystem: Fluorobenzoate degradation

1. L-aspartate : fumarate oxidoreductase (deaminating), EC 1.4.3.16
   L-Aspartate-c0 + Fumarate-c0 -> H+-c0 + Iminoaspartate-c0 + Succinate-c0  (cytosol)
   Genes: NZ_KI912532_1_2236645_2238426 or NZ_KI912532_1_2704821_2703274
Subsystem: NAD de novo biosynthesis IV (anaerobic)

1. (S)-dihydroorotate:quinone oxidoreductase, EC 1.3.5.2
   S-Dihydroorotate-c0 + Ubiquinone-8-c0 -> Orotate-c0 + Ubiquinol-8-c0  (cytosol)
   Genes: NZ_KI912532_1_3387111_3388130
Subsystem: superpathway of histidine, purine, and pyrimidine biosynthesis

1. acyl-coenzyme A ligase, EC 6.2.1.3
   ATP-c0 + CoA-c0 + ddca -> AMP-c0 + Lauroyl-CoA-c0 + H+-c0 + PPi-c0  (cytosol)
   Genes: NZ_KI912532_1_2278586_2280244 or NZ_KI912532_1_615450_613840
2. trans hexadecenoyl-[acp] reductase, EC 1.3.1.9
   H+-c0 + NADH-c0 + (2E)-Hexadecenoyl-[acp]-c0 -> Palmitoyl-ACP + NAD-c0  (cytosol)
   Genes: NZ_KI912532_1_1936474_1935722 or NZ_KI912532_1_2784610_2785392 Closed in the default model.
Subsystem: superpathway of fatty acid biosynthesis II (plant)

1. trans hexadecenoyl-[acp] reductase (NADPH, B-specific), EC 1.3.1.10, 1.3.1.104, 1.3.1.39
   H+-c0 + NADPH-c0 + (2E)-Hexadecenoyl-[acp]-c0 -> Palmitoyl-ACP + NADP-c0  (cytosol)
   Genes: NZ_KI912532_1_2784610_2785392
Subsystem: palmitate biosynthesis I (animals and fungi)

1. lauroyl-CoA hydrolase, EC 3.1.2.2
   Lauroyl-CoA-c0 + H2O-c0 -> CoA-c0 + ddca + H+-c0  (cytosol)
Subsystem: sporopollenin precursors biosynthesis

1. ketol-acid reductoisomerase (2-Acetolactate), EC 1.1.1.86, 1.1.1.89
   2-Aceto-2-hydroxybutanoate + H+-c0 + NADPH-c0 <-> 2,3-Dihydroxy-3-methylvalerate + NADP-c0  (cytosol)
   Genes: NZ_KI912532_1_3444052_3443039
2. (R)-2,3-Dihydroxy-3-methylbutanoate:NADP+ oxidoreductase (isomerizing), EC 1.1.1.86, 1.1.1.89
   (R)-2,3-Dihydroxy-3-methylbutanoate-c0 + NADP-c0 <-> (S)-2-Acetolactate-c0 + H+-c0 + NADPH-c0  (cytosol)
   Genes: NZ_KI912532_1_3444052_3443039
Subsystem: superpathway of branched chain amino acid biosynthesis

1. FAD-dependent malate dehydrogenase, EC 1.1.5.4, 1.1.3.3
   L-Malate-c0 + Ubiquinone-8-c0 -> Oxaloacetate-c0 + Ubiquinol-8-c0  (cytosol)
Subsystem: TCA cycle VII (acetate-producers)

1. dihydronicotinamide adenine dinucleotide-coenzyme Q reductase, EC 7.1.1.2, 1.6.5.3
   H+-c0 + NADH-c0 + Ubiquinone-8-c0 -> NAD-c0 + Ubiquinol-8-c0  (cytosol)
   Genes: NZ_KI912532_1_1668323_1666776
Subsystem: aerobic respiration I (cytochrome c)

1. Propanoyl-CoA: succinate CoA-transferase, EC 2.8.3.27
   Propionyl-CoA-c0 + Succinate-c0 <-> Propionate-c0 + Succinyl-CoA-c0  (cytosol)
   Genes: NZ_KI912532_1_2319386_2317923
Subsystem: pyruvate fermentation to propanoate I

1. fatty-acid--CoA ligase (decanoate), peroxisomal, EC 6.2.1.3
   ATP-c0 + CoA-c0 + Decanoate-c0 -> AMP-c0 + Decanoyl-CoA-c0 + H+-c0 + PPi-c0  (cytosol)
   Genes: NZ_KI912532_1_2278586_2280244 or NZ_KI912532_1_615450_613840
Subsystem: fatty acid salvage

1. aldehyde dehydrogenase (indole-3-acetaldehyde, NADP), mitochondrial, EC 1.2.1.5
   H2O-c0 + Indoleacetaldehyde-c0 + NADP-c0 -> 2 H+-c0 + Indoleacetate-c0 + NADPH-c0  (cytosol)
   Genes: NZ_KI912532_1_1338042_1336594 or NZ_KI912532_1_1972421_1970919
Subsystem: L-tryptophan degradation V (side chain pathway)

1. acetyl-CoA:acetoin O-acetyltransferase, EC 2.3.1.190
   CoA-c0 + ACTN + NAD-c0 -> Acetaldehyde-c0 + Acetyl-CoA-c0 + H+-c0 + NADH-c0  (cytosol)
   Genes: NZ_KI912532_1_1383531_1382638 and NZ_KI912532_1_1384492_1383563
Subsystem: acetoin degradation

1. aldehyde dehydrogenase [NAD(P)+], EC 1.2.1.5
   Dodecanal-c0 + H2O-c0 + NAD-c0 <-> ddca + 2 H+-c0 + NADH-c0  (cytosol)
   Genes: NZ_KI912532_1_1338042_1336594 or NZ_KI912532_1_1972421_1970919
2. aldehyde dehydrogenase [NAD(P)+], EC 1.2.1.5
   H2O-c0 + NAD-c0 + tetradecanal-c0 <-> Myristic acid + 2 H+-c0 + NADH-c0  (cytosol)
   Genes: NZ_KI912532_1_1338042_1336594 or NZ_KI912532_1_1972421_1970919
Subsystem: fatty acid alpha-oxidation I

1. cytochrome-c oxidase (H+/e- = 2), EC 1.9.3.1
   2 Cytochrome c2+-c0 [cytosol] + 6 H+-c0 [cytosol] + 0.5 O2-c0 [cytosol] -> 2 Cytochrome c3+-c0 [cytosol] + H2O-c0 [cytosol] + 4 H+ [periplasm]
   Genes: NZ_KI912532_1_220454_219897 and NZ_KI912532_1_221964_220603
Subsystem: Membrane bioenergetics

1. (2E,6E)-farnesyl-diphosphate:isopentenyl-diphosphate farnesyltranstransferase (adding 7 isopentenyl units), EC 2.5.1.91
   Farnesyldiphosphate-c0 + 7 Isopentenyldiphosphate-c0 -> all trans Decaprenyl diphosphate-c0 + 7 H+-c0 + 7 PPi-c0  (cytosol)
Subsystem: Polyprenyl Metabolism

1. malolactic enzyme, EC 4.1.1.101
   H+-c0 + L-Malate-c0 -> CO2-c0 + L-Lactate-c0  (cytosol)
   Genes: NZ_KI912532_1_1171643_1172845 or NZ_KI912532_1_247539_246334
Subsystem: L-malate degradation I

1. 4-(phosphonooxy)threonine:NAD oxidoreductase, EC 1.1.1.262
   NAD-c0 + 4-(Phosphonooxy)-threonine-c0 -> CO2-c0 + 3-Amino-2-oxopropyl phosphate + NADH-c0  (cytosol)
   Genes: NZ_KI912532_1_1454032_1454967
Subsystem: superpathway of pyridoxal 5'-phosphate biosynthesis and salvage

1. retinal:NAD+ oxidoreductase, EC 1.2.1.36
   9-cis-Retinal + H2O-c0 + NAD-c0 <-> 9-cis-Retinoic acid-c0 + 2 H+-c0 + NADH-c0  (cytosol)
   Genes: NZ_KI912532_1_1338042_1336603 or NZ_KI912532_1_1972421_1970919
Subsystem: Retinol metabolism

1. alpha-D-glucose 1,6-phosphomutase, EC 5.4.2.2, 2.7.5.1
   Glucose-1-phosphate-c0 <-> beta-D-Glucose 6-phosphate-c0  (cytosol)
   Genes: NZ_KI912532_1_3613398_3614762
Subsystem: Streptomycin biosynthesis

1. NarA, EC 1.7.5.1
   Nitrate-c0 + Ubiquinol-8-c0 -> H2O-c0 + Nitrite-c0 + Ubiquinone-8-c0  (cytosol)
   Genes: NZ_KI912532_1_1134150_1132642 and NZ_KI912532_1_1137936_1134244 Closed in the default model.
Subsystem: nitrate reduction I (denitrification)

1. (R)-4'-Phosphopantothenate:L-cysteine ligase, EC 6.3.2.5
   4-phosphopantothenate-c0 + ATP-c0 + L-Cysteine-c0 -> (R)-4'-Phosphopantothenoyl-L-cysteine-c0 + AMP-c0 + 2 H+-c0 + PPi-c0  (cytosol)
   Genes: NZ_KI912532_1_3503578_3502409
Subsystem: CoA Biosynthesis

1. L-methionine methanethiol-lyase, EC 4.4.1.11
   L-Methionine-c0 <-> MTTL-c0 + 2-Aminobut-2-enoate  (cytosol)
   Genes: NZ_KI912532_1_3148536_3149792 or NZ_KI912532_1_89993_88911
Subsystem: L-methionine degradation II

1. (S)-Propane-1,2-diol:NAD+ oxidoreductase, EC 1.1.1.77
   (S)-Propane-1,2-diol-c0 + NAD-c0 <-> H+-c0 + L-Lactaldehyde-c0 + NADH-c0  (cytosol)
   Genes: NZ_KI912532_1_1578442_1579611
Subsystem: superpathway of fucose and rhamnose degradation

1. hydrogen:2-(2,3-dihydropentaprenyloxy)phenazine oxidoreductase, EC 1.12.98.3
   Methanophenazine + H2-c0 -> Dihydromethanophenazine  (cytosol)
   Genes: NZ_KI912532_1_1147094_1148803 or NZ_KI912532_1_1157313_1158722
Subsystem: coenzyme B/coenzyme M regeneration I (methanophenazine-dependent)

1. fatty aldehyde dehydrogenase, EC 1.2.1.3, 1.1.1.70
   H2O-c0 + NAD-c0 + octanal-c0 <-> 2 H+-c0 + NADH-c0 + octanoate-c0  (cytosol)
   Genes: NZ_KI912532_1_1338042_1336603 or NZ_KI912532_1_1972421_1970919
Subsystem: octane oxidation

1. alkaline phosphatase, EC 3.1.3.2, 3.1.3.1
   ethylphosphate + H2O-c0 -> Ethanol-c0 + Phosphate-c0  (cytosol)
   Genes: NZ_KI912532_1_2383182_2383916
Subsystem: diethylphosphate degradation

1. RXN-9787, EC 2.8.1.7
   a [ThiI sulfur-carrier protein]-L-cysteine + L-Cysteine-c0 -> L-Alanine-c0 + a ThiI persulfide  (cytosol)
   Genes: NZ_KI912532_1_2615922_2617052 or NZ_KI912532_1_2617102_2618310
Subsystem: thiazole component of thiamine diphosphate biosynthesis I

1. RXN-9788, EC 2.8.1.7
   Adenylated-ThiS-Proteins + a ThiI persulfide + 2 Reducedferredoxin-c0 -> AMP-c0 + a [ThiI sulfur-carrier protein]-L-cysteine + C-terminal Gly-NH-CH(2)-C(O)SH residue + 2 Oxidizedferredoxin-c0  (cytosol)
   Genes: NZ_KI912532_1_2615922_2617052 or NZ_KI912532_1_2617102_2618310
Subsystem: thiazole biosynthesis I (facultative anaerobic bacteria)

1. thiazole synthase, EC 2.8.1.10
   C-terminal Gly-NH-CH(2)-C(O)SH residue + Iminoglycine-c0 + 1-deoxy-D-xylulose5-phosphate-c0 -> (2R,5Z)-4-methyl-5-[2-(phosphonatooxy)ethylidene]-2,5-dihydro-1,3-thiazole-2-carboxylate + C-terminal Gly-Gly residue + 2 H2O-c0  (cytosol)
   Genes: NZ_KI912532_1_1247631_1248395
2. ATP:[ThiS] adenylyltransferase, EC 2.7.7.73
   ATP-c0 + C-terminal Gly-Gly residue -> Adenylated-ThiS-Proteins + PPi-c0  (cytosol)
   Genes: NZ_KI912532_1_1532782_1532042
Subsystem: thiazole biosynthesis II (aerobic bacteria)

1. (E)-4-hydroxy-3-methylbut-2-enyl-diphosphate synthase, EC 1.17.7.3
   2-C-methyl-D-erythritol2-4-cyclodiphosphate-c0 + 2 Reducedferredoxin-c0 + 2 H+-c0 -> 2 Oxidizedferredoxin-c0 + 1-Hydroxy-2-methyl-2-butenyl 4-diphosphate-c0 + H2O-c0  (cytosol)
   Genes: NZ_KI912532_1_2135620_2136846
Subsystem: methylerythritol phosphate pathway II

1. TRANS-RXN0-277.cp, EC 7.1.1.1, 1.6.1.5
   H+-e0 [extracellular] + NADH-c0 [cytosol] + NADP-c0 [cytosol] -> H+-c0 [cytosol] + NAD-c0 [cytosol] + NADPH-c0 [cytosol]
   Genes: NZ_KI912532_1_3496140_3497243 and NZ_KI912532_1_3497563_3498909
Subsystem: NAD phosphorylation and dephosphorylation

1. MALONYL-ACPDECARBOX-RXN, EC 2.3.1.179, 2.3.1.41
   H+-c0 + Malonyl-acyl-carrierprotein--c0 -> Acetyl-ACP-c0 + CO2-c0  (cytosol)
   Genes: NZ_KI912532_1_2701574_2702806 or NZ_KI912532_1_937636_936392
Subsystem: superpathway of fatty acid biosynthesis initiation (E. coli)

1. 5-deoxyadenosine phosphorylase, EC 2.4.2.28
   5'-Deoxyadenosine-c0 + Phosphate-c0 -> Adenine-c0 + 5-Deoxyribose-1-phosphate  (cytosol)
   Genes: NZ_KI912532_1_2317037_2317753
Subsystem: 5'-deoxyadenosine degradation I

1. 5-hydroxybenzimidazole synthase, EC 4.1.99.23
   S-Adenosyl-L-methionine-c0 + AIR + NADH-c0 -> 5-hydroxybenzimidazole-c0 + 5'-Deoxyadenosine-c0 + Formate-c0 + H+-c0 + L-Methionine-c0 + NAD-c0 + NH3-c0 + Phosphate-c0  (cytosol)
   Genes: NZ_KI912532_1_1194385_1196298
Subsystem: 5,6-dimethylbenzimidazole biosynthesis II (anaerobic)

1. H2:CoB-CoM heterodisulfide,ferredoxin reductase, EC 1.8.98.5
   CoM-S-S-CoB + 2 Oxidizedferredoxin-c0 + 2 H2-c0 -> HTP-c0 + CoM-c0 + 2 Reducedferredoxin-c0 + H+-c0  (cytosol)
   Genes: NZ_KI912532_1_1939923_1941335
Subsystem: coenzyme B/coenzyme M regeneration IV (H2-dependent)

1. L-Lysine:2-oxoglutarate 6-aminotransferase, EC 2.6.1.36
   2-Oxoglutarate-c0 + L-Lysine-c0 <-> 2-Aminoadipate 6-semialdehyde-c0 + L-Glutamate-c0  (cytosol)
Subsystem: L-lysine degradation VI

1. heptosyltransferase I (LPS core synthesis), EC 2.4.-.-
   ADP-L-glycero-D-manno-heptose-c0 + kdo2-lipid a-c0 -> ADP-c0 + heptosyl-kdo2-lipidA-c0  (cytosol)
Subsystem: Lipid A-core biosynthesis (E. coli K-12)

1. acyl-CoA:sn-glycerol-3-phosphate 1-O-acyltransferase, EC 2.3.1.15
   Glycerol-3-phosphate-c0 + strcoa-c0 -> 1-octadecanoyl-sn-glycerol 3-phosphate-c0 + CoA-c0  (cytosol)
Subsystem: superpathway of phospholipid biosynthesis I (bacteria)

1. D-Alanine:2-oxoglutarate aminotransferase, EC 2.6.1.21, 2.6.1.10
   2-Oxoglutarate-c0 + D-Alanine-c0 <-> D-Glutamate-c0 + Pyruvate-c0  (cytosol)
Subsystem: Stickland Reaction

1. 3-mercaptopyruvate:cyanide sulfurtransferase, EC 2.8.1.2
   HCN-c0 + Mercaptopyruvate-c0 <-> H+-c0 + Pyruvate-c0 + Thiocyanate-c0  (cytosol)
Subsystem: L-cysteine degradation III